One subsystem of Path2Models BMID000000142366, a genome-scale metabolic model of Vibrio cholerae LMA3984-4: 2 reactions and 2 genes.
The model assigns no subsystems; reactions are grouped by the KEGG pathway of their KEGG reaction, so a group may be only a fragment of its pathway. Arrows are two-way because the pipeline did not curate directions.

1. 4-Maleylacetoacetate cis-trans-isomerase, EC 5.2.1.2
   4-maleylacetoacetate <=> 4-fumarylacetoacetate(2-)  (intracellular)
   Genes: VCLMA_A1186
   KEGG R03181

2. 4-fumarylacetoacetate fumarylhydrolase, EC 3.7.1.2
   H2O + 4-fumarylacetoacetate(2-) <=> H(+) + acetoacetate + fumarate(2-)  (intracellular)
   Genes: VCLMA_A1185
   KEGG R01364

Genes: VCLMA_A1186, VCLMA_A1185

Subsystem: Styrene degradation